AGORA 1.03 Providencia alcalifaciens DSM 30120: Transport, extracellular
Organism: Providencia alcalifaciens DSM 30120
174 reactions and 146 genes.

1. 3-Hydroxyphenylacetate transport in via proton symport reversible
   3-Hydroxyphenylacetate [extracellular space] + H+ [extracellular space] ⇌ 3-Hydroxyphenylacetate [cytosol] + H+ [cytosol]

2. (3,4-dihydroxyphenyl)acetate transport in via proton symport reversible
   (3,4-dihydroxyphenyl)acetate [extracellular space] + H+ [extracellular space] ⇌ (3,4-dihydroxyphenyl)acetate [cytosol] + H+ [cytosol]

3. 4-Hydroxybenzoate transport via proton symport
   4-hydroxybenzoate [extracellular space] + H+ [extracellular space] ⇌ 4-hydroxybenzoate [cytosol] + H+ [cytosol]

4. Acetaldehyde Reversible Transport
   acetaldehyde [extracellular space] ⇌ acetaldehyde [cytosol]

5. N-Acetyl-D-glucosamine transport via PEP:Pyr PTS
   N-acetyl-D-glucosamine [extracellular space] + Phosphoenolpyruvate [cytosol] → N-acetyl-D-glucosamine 6-phosphate(2-) [cytosol] + pyruvate [cytosol]
   Genes: 520999.6.peg.1494 and 520999.6.peg.1495 and 520999.6.peg.3262

6. Acetate Reversible Transport via Proton Symport
   acetate [extracellular space] + H+ [extracellular space] ⇌ acetate [cytosol] + H+ [cytosol]

7. Adenosine Transport Cnt3
   Adenosine [extracellular space] + H+ [extracellular space] ⇌ Adenosine [cytosol] + H+ [cytosol]
   Genes: 520999.6.peg.111 or 520999.6.peg.1489

8. Adenosylcobalamin transport via ABC system
   Adenosylcobalamin [extracellular space] + ATP [cytosol] + H2O [cytosol] → Adenosylcobalamin [cytosol] + ADP [cytosol] + H+ [cytosol] + phosphate [cytosol]
   Genes: 520999.6.peg.2161 and 520999.6.peg.2300 and 520999.6.peg.2301

9. 2-oxoglutarate reversible transport via symport
   2-Oxoglutarate [extracellular space] + H+ [extracellular space] ⇌ 2-Oxoglutarate [cytosol] + H+ [cytosol]
   Genes: 520999.6.peg.545 or 520999.6.peg.553

10. L-alanyl-L-aspartate transport via ABC system
   L-alanyl-L-aspartate [extracellular space] + ATP [cytosol] + H2O [cytosol] → ADP [cytosol] + L-alanyl-L-aspartate [cytosol] + H+ [cytosol] + phosphate [cytosol]
   Genes: (520999.6.peg.1614 and 520999.6.peg.1615 and 520999.6.peg.1616 and 520999.6.peg.1618 and 520999.6.peg.1619) or 520999.6.peg.2414

11. L-alanyl-L-glutamine transport via ABC system
   L-alanyl-L-glutamine [extracellular space] + ATP [cytosol] + H2O [cytosol] → ADP [cytosol] + L-alanyl-L-glutamine [cytosol] + H+ [cytosol] + phosphate [cytosol]
   Genes: (520999.6.peg.1614 and 520999.6.peg.1615 and 520999.6.peg.1616 and 520999.6.peg.1618 and 520999.6.peg.1619) or 520999.6.peg.2414

12. L-alanyl-L-glutamate transport via ABC system
   L-alanyl-L-glutamate [extracellular space] + ATP [cytosol] + H2O [cytosol] → ADP [cytosol] + L-alanyl-L-glutamate [cytosol] + H+ [cytosol] + phosphate [cytosol]
   Genes: (520999.6.peg.1614 and 520999.6.peg.1615 and 520999.6.peg.1616 and 520999.6.peg.1618 and 520999.6.peg.1619) or 520999.6.peg.2414

13. L-alanylglycine transport via ABC system
   L-alanylglycine [extracellular space] + ATP [cytosol] + H2O [cytosol] → ADP [cytosol] + L-alanylglycine [cytosol] + H+ [cytosol] + phosphate [cytosol]
   Genes: (520999.6.peg.1614 and 520999.6.peg.1615 and 520999.6.peg.1616 and 520999.6.peg.1618 and 520999.6.peg.1619) or 520999.6.peg.2414

14. L-alanyl-L-histidine transport via ABC system
   L-alanyl-L-histidine [extracellular space] + ATP [cytosol] + H2O [cytosol] → ADP [cytosol] + L-alanyl-L-histidine [cytosol] + H+ [cytosol] + phosphate [cytosol]
   Genes: (520999.6.peg.1614 and 520999.6.peg.1615 and 520999.6.peg.1616 and 520999.6.peg.1618 and 520999.6.peg.1619) or 520999.6.peg.2414

15. L-alanyl-L-leucine transport via ABC system
   L-alanyl-L-leucine [extracellular space] + ATP [cytosol] + H2O [cytosol] → ADP [cytosol] + L-alanyl-L-leucine [cytosol] + H+ [cytosol] + phosphate [cytosol]
   Genes: (520999.6.peg.1614 and 520999.6.peg.1615 and 520999.6.peg.1616 and 520999.6.peg.1618 and 520999.6.peg.1619) or 520999.6.peg.2414

16. L-alanyl-L-threonine transport via ABC system
   L-alanyl-L-threonine [extracellular space] + ATP [cytosol] + H2O [cytosol] → ADP [cytosol] + L-alanyl-L-threonine [cytosol] + H+ [cytosol] + phosphate [cytosol]
   Genes: (520999.6.peg.1614 and 520999.6.peg.1615 and 520999.6.peg.1616 and 520999.6.peg.1618 and 520999.6.peg.1619) or 520999.6.peg.2414

17. Alanine-Sodium symporter
   L-alanine [extracellular space] + Sodium [extracellular space] ⇌ L-alanine [cytosol] + Sodium [cytosol]
   Genes: 520999.6.peg.2784

18. Allatoin transport in via proton symport
   Allantoin [extracellular space] + H+ [extracellular space] ⇌ Allantoin [cytosol] + H+ [cytosol]
   Genes: 520999.6.peg.1903 or 520999.6.peg.662

19. L-arabinose transport via proton symport
   L-arabinose [extracellular space] + H+ [extracellular space] ⇌ L-arabinose [cytosol] + H+ [cytosol]
   Genes: 520999.6.peg.2809

20. L-arginine transport via ABC system, EC 3.6.3.21
   L-argininium(1+) [extracellular space] + ATP [cytosol] + H2O [cytosol] → ADP [cytosol] + L-argininium(1+) [cytosol] + H+ [cytosol] + phosphate [cytosol]
   Genes: 520999.6.peg.653 and 520999.6.peg.654 and 520999.6.peg.656

21. Y+Lat2 Utilized Transport
   L-argininium(1+) [extracellular space] + Ornithine [cytosol] ⇌ L-argininium(1+) [cytosol] + Ornithine [extracellular space]
   Genes: 520999.6.peg.2706

22. L arginine transport in via proton symport
   L-argininium(1+) [extracellular space] + H+ [extracellular space] → L-argininium(1+) [cytosol] + H+ [cytosol]

23. L-asparagine reversible transport via proton symport
   L-asparagine [extracellular space] + H+ [extracellular space] ⇌ L-asparagine [cytosol] + H+ [cytosol]

24. L-aspartate transport via ABC system, EC 3.6.3.21
   L-aspartate(1-) [extracellular space] + ATP [cytosol] + H2O [cytosol] → ADP [cytosol] + L-aspartate(1-) [cytosol] + H+ [cytosol] + phosphate [cytosol]
   Genes: 520999.6.peg.2472 and 520999.6.peg.3709 and 520999.6.peg.3710 and 520999.6.peg.3711 and 520999.6.peg.3712 and 520999.6.peg.3713

25. L-aspartate transport in via proton symport
   L-aspartate(1-) [extracellular space] + H+ [extracellular space] → L-aspartate(1-) [cytosol] + H+ [cytosol]
   Genes: 520999.6.peg.3163

26. L-asparate transport via proton symport (3 H)
   L-aspartate(1-) [extracellular space] + 3 H+ [extracellular space] → L-aspartate(1-) [cytosol] + 3 H+ [cytosol]
   Genes: 520999.6.peg.1848 and 520999.6.peg.3101

27. Biotin transport via ABC system
   ATP [cytosol] + Biotin [extracellular space] + H2O [cytosol] → ADP [cytosol] + Biotin [cytosol] + H+ [cytosol] + phosphate [cytosol]

28. calcium transport via ABC system, EC 3.6.3, 3.6.3.8
   ATP [cytosol] + calcium(2+) [extracellular space] + H2O [cytosol] → ADP [cytosol] + calcium(2+) [cytosol] + H+ [cytosol] + phosphate [cytosol]

29. Cob(1)alamin transport via ABC system, EC 3.6.3.33
   ATP [cytosol] + Cob(I)alamin [extracellular space] + H2O [cytosol] → ADP [cytosol] + Cob(I)alamin [cytosol] + H+ [cytosol] + phosphate [cytosol]
   Genes: 520999.6.peg.2161 and 520999.6.peg.2300 and 520999.6.peg.2301 and 520999.6.peg.3271

30. Cob(II)alamin transport via ABC system
   ATP [cytosol] + Cob(II)alamin [extracellular space] + H2O [cytosol] → ADP [cytosol] + Cob(II)alamin [cytosol] + H+ [cytosol] + phosphate [cytosol]
   Genes: 520999.6.peg.2161 and 520999.6.peg.2300 and 520999.6.peg.2301

31. cadmium transport out via ABC system, EC 3.6.3.3, 3.6.3.46
   ATP [cytosol] + Cadmium [cytosol] + H2O [cytosol] → ADP [cytosol] + Cadmium [extracellular space] + H+ [cytosol] + phosphate [cytosol]
   Genes: 520999.6.peg.1883 or 520999.6.peg.2119

32. L-cysteinylglycine transport via ABC system
   ATP [cytosol] + L-cysteinylglycine [extracellular space] + H2O [cytosol] → ADP [cytosol] + L-cysteinylglycine [cytosol] + H+ [cytosol] + phosphate [cytosol]
   Genes: (520999.6.peg.1614 and 520999.6.peg.1615 and 520999.6.peg.1616 and 520999.6.peg.1618 and 520999.6.peg.1619) or 520999.6.peg.2414

33. choline transport via proton symport, reversible
   Choline [extracellular space] + H+ [extracellular space] ⇌ Choline [cytosol] + H+ [cytosol]
   Genes: 520999.6.peg.322 or 520999.6.peg.538

34. citrate-Mg transport in via proton symport
   Citrate-Mg [extracellular space] + H+ [extracellular space] → Citrate-Mg [cytosol] + H+ [cytosol]
   Genes: 520999.6.peg.548

35. CO2 Transporter via Diffusion
   CO2 [extracellular space] ⇌ CO2 [cytosol]

36. cytosine transport in via proton symport
   cytosine [extracellular space] + H+ [extracellular space] → cytosine [cytosol] + H+ [cytosol]
   Genes: 520999.6.peg.1903 or 520999.6.peg.2563 or 520999.6.peg.662

37. L-cysteine reversible transport via proton symport
   L-cysteine [extracellular space] + H+ [extracellular space] ⇌ L-cysteine [cytosol] + H+ [cytosol]

38. Cytidine Transport in via Proton Symport, Reversible
   Cytidine [extracellular space] + H+ [extracellular space] ⇌ Cytidine [cytosol] + H+ [cytosol]
   Genes: 520999.6.peg.111 or 520999.6.peg.1489

39. Cobalt transport via ABC system
   ATP [cytosol] + Co2+ [extracellular space] + H2O [cytosol] → ADP [cytosol] + Co2+ [cytosol] + H+ [cytosol] + phosphate [cytosol]

40. deoxyadenosine transport in via proton symport reversible
   2-deoxyadenosine [extracellular space] + H+ [extracellular space] ⇌ 2-deoxyadenosine [cytosol] + H+ [cytosol]
   Genes: 520999.6.peg.111 or 520999.6.peg.1489

41. D-Alanine Transport via Proton Symport
   D-alanine [extracellular space] + H+ [extracellular space] ⇌ D-alanine [cytosol] + H+ [cytosol]
   Genes: 520999.6.peg.477 or 520999.6.peg.477

42. deoxycytidine transport in via proton symport reversible
   Deoxycytidine [extracellular space] + H+ [extracellular space] ⇌ Deoxycytidine [cytosol] + H+ [cytosol]
   Genes: 520999.6.peg.111 or 520999.6.peg.1489

43. Fatty acid (dodecanoate) transport via facilitated irreversible diffusion
   laurate [extracellular space] ⇌ laurate [cytosol]

44. deoxyguanosine transport in via proton symport
   Deoxyguanosine [extracellular space] + H+ [extracellular space] → Deoxyguanosine [cytosol] + H+ [cytosol]
   Genes: 520999.6.peg.111 or 520999.6.peg.1489

45. deoxyinosine transport in via proton symport
   Deoxyinosine [extracellular space] + H+ [extracellular space] → Deoxyinosine [cytosol] + H+ [cytosol]
   Genes: 520999.6.peg.111 or 520999.6.peg.1489

46. Deoxyribose transport via ABC system
   ATP [cytosol] + 2-deoxy-D-ribose [extracellular space] + H2O [cytosol] → ADP [cytosol] + 2-deoxy-D-ribose [cytosol] + H+ [cytosol] + phosphate [cytosol]
   Genes: (520999.6.peg.1375 and 520999.6.peg.3440 and 520999.6.peg.3441 and 520999.6.peg.3442 and 520999.6.peg.3443) or (520999.6.peg.333 and 520999.6.peg.334 and 520999.6.peg.3440 and 520999.6.peg.3443)

47. d_Serine transport via proton symport
   H+ [extracellular space] + D-serine [extracellular space] ⇌ H+ [cytosol] + D-serine [cytosol]
   Genes: 520999.6.peg.477

48. deoxyuridine transport in via proton symport
   Deoxyuridine [extracellular space] + H+ [extracellular space] → Deoxyuridine [cytosol] + H+ [cytosol]
   Genes: 520999.6.peg.111 or 520999.6.peg.1489

49. D-Lactate Transport via Proton Symport
   H+ [extracellular space] + (R)-lactate [extracellular space] ⇌ H+ [cytosol] + (R)-lactate [cytosol]

50. Ethanolamine transport in via proton symport
   etha [extracellular space] + H+ [extracellular space] → Ethanolamine [cytosol] + H+ [cytosol]
   Genes: 520999.6.peg.2131

51. Ethanol Reversible Transport
   ethanol [extracellular space] ⇌ ethanol [cytosol]

52. iron (II) transport via ABC system
   ATP [cytosol] + Fe2+ [extracellular space] + H2O [cytosol] → ADP [cytosol] + Fe2+ [cytosol] + H+ [cytosol] + phosphate [cytosol]
   Genes: 520999.6.peg.2484

53. iron (III) transport via ABC system, EC 3.6.3.30
   ATP [cytosol] + Fe3+ [extracellular space] + H2O [cytosol] → ADP [cytosol] + Fe3+ [cytosol] + H+ [cytosol] + phosphate [cytosol]

54. iron III transport
   Fe3+ [extracellular space] → Fe3+ [cytosol]
   Genes: 520999.6.peg.2203

55. formate transport in via proton symport
   Formate [extracellular space] + H+ [extracellular space] ⇌ Formate [cytosol] + H+ [cytosol]

56. fumarate reversible transport via symport
   Fumarate [extracellular space] + H+ [extracellular space] ⇌ Fumarate [cytosol] + H+ [cytosol]
   Genes: 520999.6.peg.1166 or 520999.6.peg.3727

57. D-Galactose Transport via Proton Symport
   D-Galactose [extracellular space] + 2 H+ [extracellular space] ⇌ D-Galactose [cytosol] + 2 H+ [cytosol]
   Genes: 520999.6.peg.1219 or 520999.6.peg.2809

58. Glycoaldehydye reversible transport
   glycolaldehyde [extracellular space] ⇌ glycolaldehyde [cytosol]

59. D-glucose transport via ABC system, EC 3.6.3.17
   ATP [cytosol] + D-glucose [extracellular space] + H2O [cytosol] → ADP [cytosol] + D-glucose [cytosol] + H+ [cytosol] + phosphate [cytosol]

60. D-glucose transport via PEP:Pyr PTS
   D-glucose [extracellular space] + Phosphoenolpyruvate [cytosol] → D-Glucose 6-phosphate [cytosol] + pyruvate [cytosol]
   Genes: 520999.6.peg.1416 or (520999.6.peg.1494 and 520999.6.peg.1495 and 520999.6.peg.1496)

61. D-glucose transport in via proton symport
   D-glucose [extracellular space] + H+ [extracellular space] → D-glucose [cytosol] + H+ [cytosol]
   Genes: 520999.6.peg.1219

62. L-glutamine reversible transport via proton symport
   L-glutamine [extracellular space] + H+ [extracellular space] ⇌ L-glutamine [cytosol] + H+ [cytosol]

63. 4-aminobutyrate/glutamate antiport
   4-Aminobutanoate [cytosol] + L-glutamate(1-) [extracellular space] ⇌ 4-Aminobutanoate [extracellular space] + L-glutamate(1-) [cytosol]
   Genes: 520999.6.peg.3285

64. L-glutamate transport via proton symport, reversible
   L-glutamate(1-) [extracellular space] + H+ [extracellular space] ⇌ L-glutamate(1-) [cytosol] + H+ [cytosol]
   Genes: 520999.6.peg.3163

65. L-glutamate transport via ABC system, EC 3.6.3.21
   ATP [cytosol] + L-glutamate(1-) [extracellular space] + H2O [cytosol] → ADP [cytosol] + L-glutamate(1-) [cytosol] + H+ [cytosol] + phosphate [cytosol]
   Genes: 520999.6.peg.2472 and 520999.6.peg.3709 and 520999.6.peg.3710 and 520999.6.peg.3711 and 520999.6.peg.3712 and 520999.6.peg.3713

66. Glycyl-L-asparagine transport via ABC system
   ATP [cytosol] + Glycyl-L-asparagine [extracellular space] + H2O [cytosol] → ADP [cytosol] + Glycyl-L-asparagine [cytosol] + H+ [cytosol] + phosphate [cytosol]
   Genes: (520999.6.peg.1614 and 520999.6.peg.1615 and 520999.6.peg.1616 and 520999.6.peg.1618 and 520999.6.peg.1619) or 520999.6.peg.2414

67. Glycyl-L-aspartate transport via ABC system
   ATP [cytosol] + Glycyl-L-aspartate [extracellular space] + H2O [cytosol] → ADP [cytosol] + Glycyl-L-aspartate [cytosol] + H+ [cytosol] + phosphate [cytosol]
   Genes: (520999.6.peg.1614 and 520999.6.peg.1615 and 520999.6.peg.1616 and 520999.6.peg.1618 and 520999.6.peg.1619) or 520999.6.peg.2414

68. sn-Glycerol 3-phosphate transport via ABC system, EC 3.6.3.20
   ATP [cytosol] + Glycerol 3-phosphate [extracellular space] + H2O [cytosol] → ADP [cytosol] + Glycerol 3-phosphate [cytosol] + H+ [cytosol] + phosphate [cytosol]
   Genes: 520999.6.peg.1408 and 520999.6.peg.1409 and 520999.6.peg.1410 and 520999.6.peg.1411

69. glycerol-3-phosphate transport in via proton symport
   Glycerol 3-phosphate [extracellular space] + H+ [extracellular space] ⇌ Glycerol 3-phosphate [cytosol] + H+ [cytosol]
   Genes: 520999.6.peg.1876

70. Gly-Cys ABC transporter
   ATP [cytosol] + Gly-Cys [extracellular space] + H2O [cytosol] → ADP [cytosol] + Gly-Cys [cytosol] + H+ [cytosol] + phosphate [cytosol]
   Genes: (520999.6.peg.1614 and 520999.6.peg.1615 and 520999.6.peg.1616 and 520999.6.peg.1618 and 520999.6.peg.1619) or 520999.6.peg.2414

71. Glycerol Transport via Channel
   Glycerol [cytosol] ⇌ Glycerol [extracellular space]
   Genes: 520999.6.peg.3304

72. Glycyl-L-glutamine transport via ABC system
   ATP [cytosol] + Glycyl-L-glutamine [extracellular space] + H2O [cytosol] → ADP [cytosol] + Glycyl-L-glutamine [cytosol] + H+ [cytosol] + phosphate [cytosol]
   Genes: (520999.6.peg.1614 and 520999.6.peg.1615 and 520999.6.peg.1616 and 520999.6.peg.1618 and 520999.6.peg.1619) or 520999.6.peg.2414

73. Glycyl-L-glutamate transport via ABC system
   ATP [cytosol] + Glycyl-L-glutamate [extracellular space] + H2O [cytosol] → ADP [cytosol] + Glycyl-L-glutamate [cytosol] + H+ [cytosol] + phosphate [cytosol]
   Genes: (520999.6.peg.1614 and 520999.6.peg.1615 and 520999.6.peg.1616 and 520999.6.peg.1618 and 520999.6.peg.1619) or 520999.6.peg.2414

74. Transport of Glycylleucine by the Apical Pept1 Amino Acid Transporters
   Glycylleucine [extracellular space] + H+ [extracellular space] → Glycylleucine [cytosol] + H+ [cytosol]
   Genes: (520999.6.peg.1614 and 520999.6.peg.1615 and 520999.6.peg.1616 and 520999.6.peg.1618 and 520999.6.peg.1619) or 520999.6.peg.2414

75. Glycyl-L-methionine transport via ABC system
   ATP [cytosol] + Glycyl-L-methionine [extracellular space] + H2O [cytosol] → ADP [cytosol] + Glycyl-L-methionine [cytosol] + H+ [cytosol] + phosphate [cytosol]
   Genes: (520999.6.peg.1614 and 520999.6.peg.1615 and 520999.6.peg.1616 and 520999.6.peg.1618 and 520999.6.peg.1619) or 520999.6.peg.2414

76. Glycyl-L-phenylalanine transport via ABC system
   ATP [cytosol] + Glycylphenylalanine [extracellular space] + H2O [cytosol] → ADP [cytosol] + Glycylphenylalanine [cytosol] + H+ [cytosol] + phosphate [cytosol]
   Genes: (520999.6.peg.1614 and 520999.6.peg.1615 and 520999.6.peg.1616 and 520999.6.peg.1618 and 520999.6.peg.1619) or 520999.6.peg.2414

77. Glycyl-L-proline transport via ABC system
   ATP [cytosol] + Glycylproline [extracellular space] + H2O [cytosol] → ADP [cytosol] + Glycylproline [cytosol] + H+ [cytosol] + phosphate [cytosol]
   Genes: (520999.6.peg.1614 and 520999.6.peg.1615 and 520999.6.peg.1616 and 520999.6.peg.1618 and 520999.6.peg.1619) or 520999.6.peg.2414

78. Glycyl-L-tyrosine transport via ABC system
   ATP [cytosol] + Glycyl-L-tyrosine [extracellular space] + H2O [cytosol] → ADP [cytosol] + Glycyl-L-tyrosine [cytosol] + H+ [cytosol] + phosphate [cytosol]
   Genes: (520999.6.peg.1614 and 520999.6.peg.1615 and 520999.6.peg.1616 and 520999.6.peg.1618 and 520999.6.peg.1619) or 520999.6.peg.2414

79. Glycine Reversible Transport via Proton Symport
   Glycine [extracellular space] + H+ [extracellular space] ⇌ Glycine [cytosol] + H+ [cytosol]
   Genes: 520999.6.peg.477

80. H2O Transport via Diffusion
   H2O [extracellular space] ⇌ H2O [cytosol]

81. h2s transport (diffusion)
   Hydrogen sulfide [extracellular space] ⇌ Hydrogen sulfide [cytosol]

82. hydrogen transport
   Hydrogen [cytosol] ⇌ Hydrogen [extracellular space]

83. Hexadecanoate transport via proton symport
   H+ [extracellular space] + Hexadecanoate (n-C16:0) [extracellular space] → H+ [cytosol] + Hexadecanoate (n-C16:0) [cytosol]
   Genes: 520999.6.peg.3020

84. Fatty Acid Transport via Diffusion
   Hexadecanoate (n-C16:0) [extracellular space] ⇌ Hexadecanoate (n-C16:0) [cytosol]

85. Mercury (Hg+2) ABC transporter
   ATP [cytosol] + H2O [cytosol] + Hg2+ [cytosol] → ADP [cytosol] + H+ [cytosol] + Hg2+ [extracellular space] + phosphate [cytosol]
   Genes: 520999.6.peg.1883 or 520999.6.peg.2119

86. L-histidine reversible transport via proton symport
   H+ [extracellular space] + L-histidine [extracellular space] ⇌ H+ [cytosol] + L-histidine [cytosol]

87. Hypoxanthine transport irreversible
   Hypoxanthine [extracellular space] → Hypoxanthine [cytosol]
   Genes: 520999.6.peg.2208 or 520999.6.peg.2470

88. L-isoleucine transport via ABC system
   ATP [cytosol] + H2O [cytosol] + L-isoleucine [extracellular space] → ADP [cytosol] + H+ [cytosol] + L-isoleucine [cytosol] + phosphate [cytosol]
   Genes: 520999.6.peg.1895 and 520999.6.peg.1896 and 520999.6.peg.1897 and 520999.6.peg.1898

89. L-isoleucine reversible transport via proton symport
   H+ [extracellular space] + L-isoleucine [extracellular space] ⇌ H+ [cytosol] + L-isoleucine [cytosol]
   Genes: 520999.6.peg.1798 or 520999.6.peg.183

90. Indole transport via proton symport, reversible
   H+ [extracellular space] + Indole [extracellular space] ⇌ H+ [cytosol] + Indole [cytosol]

91. Inosine Transport in via Proton Symport, Reversible
   H+ [extracellular space] + Inosine [extracellular space] ⇌ H+ [cytosol] + Inosine [cytosol]
   Genes: 520999.6.peg.111 or 520999.6.peg.1489

92. L-leucine transport via ABC system
   ATP [cytosol] + H2O [cytosol] + L-leucine [extracellular space] → ADP [cytosol] + H+ [cytosol] + L-leucine [cytosol] + phosphate [cytosol]
   Genes: 520999.6.peg.1894 and 520999.6.peg.1895 and 520999.6.peg.1896 and 520999.6.peg.1897 and 520999.6.peg.1898

93. L-leucine reversible transport via proton symport
   H+ [extracellular space] + L-leucine [extracellular space] ⇌ H+ [cytosol] + L-leucine [cytosol]
   Genes: 520999.6.peg.1798 or 520999.6.peg.183

94. na1[c]/malate symporter
   (S)-malate(2-) [extracellular space] + Sodium [extracellular space] ⇌ (S)-malate(2-) [cytosol] + Sodium [cytosol]
   Genes: 520999.6.peg.545 or 520999.6.peg.553

95. maltohexaose transport via ABC system
   ATP [cytosol] + H2O [cytosol] + Maltohexaose [extracellular space] → ADP [cytosol] + H+ [cytosol] + Maltohexaose [cytosol] + phosphate [cytosol]
   Genes: 520999.6.peg.2395

96. Maltotriose transport via ABC system, EC 3.6.3
   ATP [cytosol] + H2O [cytosol] + maltotriose [extracellular space] → ADP [cytosol] + H+ [cytosol] + maltotriose [cytosol] + phosphate [cytosol]
   Genes: 520999.6.peg.2395

97. maltose transport via ABC system, EC 3.6.3.19
   ATP [cytosol] + H2O [cytosol] + Maltose [extracellular space] → ADP [cytosol] + H+ [cytosol] + Maltose [cytosol] + phosphate [cytosol]
   Genes: 520999.6.peg.2395

98. maltose transport via PEP:Pyr PTS
   Maltose [extracellular space] + Phosphoenolpyruvate [cytosol] → Maltose 6-phosphate [cytosol] + pyruvate [cytosol]
   Genes: 520999.6.peg.1416 and 520999.6.peg.1494 and 520999.6.peg.1495

99. L malate transport in via proton symport
   H+ [extracellular space] + (S)-malate(2-) [extracellular space] → H+ [cytosol] + (S)-malate(2-) [cytosol]
   Genes: 520999.6.peg.3727 or 520999.6.peg.545 or 520999.6.peg.553

100. mannose transport via ABC transporter
   ATP [cytosol] + H2O [cytosol] + D-Mannose [extracellular space] → ADP [cytosol] + H+ [cytosol] + D-Mannose [cytosol] + phosphate [cytosol]

101. D-mannose transport via PEP:Pyr PTS
   D-Mannose [extracellular space] + Phosphoenolpyruvate [cytosol] → D-Mannose 6-phosphate [cytosol] + pyruvate [cytosol]
   Genes: 520999.6.peg.1494 and 520999.6.peg.1495 and 520999.6.peg.1675 and 520999.6.peg.1676 and 520999.6.peg.1677

102. L-methionyl-L-alanine transport via ABC system
   ATP [cytosol] + H2O [cytosol] + L-methionyl-L-alanine [extracellular space] → ADP [cytosol] + H+ [cytosol] + L-methionyl-L-alanine [cytosol] + phosphate [cytosol]
   Genes: (520999.6.peg.1614 and 520999.6.peg.1615 and 520999.6.peg.1616 and 520999.6.peg.1618 and 520999.6.peg.1619) or 520999.6.peg.2414

103. D-methionine transport via ABC system
   ATP [cytosol] + H2O [cytosol] + D-Methionine [extracellular space] → ADP [cytosol] + H+ [cytosol] + D-Methionine [cytosol] + phosphate [cytosol]
   Genes: 520999.6.peg.1286 and 520999.6.peg.1287 and 520999.6.peg.3008 and 520999.6.peg.3012

104. L-methionine S-oxide transport via ABC system
   ATP [cytosol] + H2O [cytosol] + L-Methionine Sulfoxide [extracellular space] → ADP [cytosol] + H+ [cytosol] + L-Methionine Sulfoxide [cytosol] + phosphate [cytosol]
   Genes: 520999.6.peg.1286 and 520999.6.peg.1287 and 520999.6.peg.3008 and 520999.6.peg.3012

105. L-methionine-S-oxide reductase, reversible
   L-Methionine Sulfoxide + Reduced thioredoxin ⇌ H2O + L-methionine + Oxidized thioredoxin  (cytosol)
   Genes: 520999.6.peg.937

106. L-methionine R-oxide transport via ABC system
   ATP [cytosol] + H2O [cytosol] + L-methionine-R-sulfoxide [extracellular space] → ADP [cytosol] + H+ [cytosol] + L-methionine-R-sulfoxide [cytosol] + phosphate [cytosol]
   Genes: 520999.6.peg.1286 and 520999.6.peg.1287 and 520999.6.peg.3008 and 520999.6.peg.3012

107. L-methionine transport via ABC system
   ATP [cytosol] + H2O [cytosol] + L-methionine [extracellular space] → ADP [cytosol] + H+ [cytosol] + L-methionine [cytosol] + phosphate [cytosol]
   Genes: 520999.6.peg.1286 and 520999.6.peg.1287 and 520999.6.peg.3008 and 520999.6.peg.3012

108. manganese transport via ABC system, EC 3.6.3.35
   ATP [cytosol] + H2O [cytosol] + Mn2+ [extracellular space] → ADP [cytosol] + H+ [cytosol] + Mn2+ [cytosol] + phosphate [cytosol]
   Genes: 520999.6.peg.2282 and 520999.6.peg.2283 and 520999.6.peg.2284 and 520999.6.peg.2285

109. Nicotinic acid transport by proton symport reversible
   H+ [cytosol] + Nicotinate [cytosol] ⇌ H+ [extracellular space] + Nicotinate [extracellular space]

110. sodium transport out via proton antiport
   H+ [extracellular space] + Sodium [cytosol] → H+ [cytosol] + Sodium [extracellular space]
   Genes: 520999.6.peg.1192 or 520999.6.peg.1192 or 520999.6.peg.154

111. Transport of Ammonium ion
   Ammonium [extracellular space] ⇌ Ammonium [cytosol]
   Genes: 520999.6.peg.2775

112. NMN permease
   NMN [extracellular space] → NMN [cytosol]
   Genes: 520999.6.peg.3002

113. O2 Transport (Diffusion)
   O2 [extracellular space] ⇌ O2 [cytosol]

114. Octadecanoate transport via proton symport
   H+ [extracellular space] + octadecanoate (n-C18:0) [extracellular space] → H+ [cytosol] + octadecanoate (n-C18:0) [cytosol]
   Genes: 520999.6.peg.3020

115. Fatty Acid Transport via Diffusion
   octadecanoate (n-C18:0) [extracellular space] ⇌ octadecanoate (n-C18:0) [cytosol]

116. Oxalate secretion by diffusion
   oxalate(2-) [cytosol] → oxalate(2-) [extracellular space]

117. Lead (Pb+2) ABC transporter
   ATP [cytosol] + H2O [cytosol] + Lead [cytosol] → ADP [cytosol] + H+ [cytosol] + Lead [extracellular space] + phosphate [cytosol]
   Genes: 520999.6.peg.1883 or 520999.6.peg.2119

118. L-phenylalanine reversible transport via proton symport
   H+ [extracellular space] + L-phenylalanine [extracellular space] ⇌ H+ [cytosol] + L-phenylalanine [cytosol]
   Genes: 520999.6.peg.1794

119. Phenylpyruvate transport in via proton symport reversible
   H+ [extracellular space] + keto-phenylpyruvate [extracellular space] ⇌ H+ [cytosol] + keto-phenylpyruvate [cytosol]

120. phosphate transport via ABC system, EC 3.6.3.27
   ATP [cytosol] + H2O [cytosol] + phosphate [extracellular space] → ADP [cytosol] + H+ [cytosol] + 2 phosphate [cytosol]
   Genes: 520999.6.peg.2475 and 520999.6.peg.2476 and 520999.6.peg.2477 and 520999.6.peg.2478

121. Transport of Orthophosphate
   H+ [extracellular space] + phosphate [extracellular space] ⇌ H+ [cytosol] + phosphate [cytosol]
   Genes: 520999.6.peg.443

122. Pantothenate sodium symporter
   Sodium [extracellular space] + (R)-Pantothenate [extracellular space] → Sodium [cytosol] + (R)-Pantothenate [cytosol]
   Genes: 520999.6.peg.1922

123. Diphosphate export via proton symport
   H+ [cytosol] + Diphosphate [cytosol] → H+ [extracellular space] + Diphosphate [extracellular space]
   Genes: 520999.6.peg.443

124. 3-phenylpropionate transport via proton symport, reversible
   H+ [extracellular space] + Phenylpropanoate [extracellular space] ⇌ H+ [cytosol] + Phenylpropanoate [cytosol]
   Genes: 520999.6.peg.1532

125. Putrescine-ABC transport, EC 3.6.3.31
   ATP [cytosol] + H2O [cytosol] + Putrescine [extracellular space] → ADP [cytosol] + H+ [cytosol] + phosphate [cytosol] + Putrescine [cytosol]
   Genes: (520999.6.peg.1383 and 520999.6.peg.1384 and 520999.6.peg.1385 and 520999.6.peg.1386) or (520999.6.peg.1384 and 520999.6.peg.1385 and 520999.6.peg.1386 and 520999.6.peg.74)

126. Transport of Pyridoxamine via Diffusion
   Pyridoxamine [extracellular space] ⇌ Pyridoxamine [cytosol]
   Genes: 520999.6.peg.2744 or 520999.6.peg.2872

127. Transport of Pyridoxine via Diffusion
   Pyridoxine [extracellular space] ⇌ Pyridoxine [cytosol]
   Genes: 520999.6.peg.2744 or 520999.6.peg.2872

128. Transport of Pyridoxal
   Pyridoxal [extracellular space] ⇌ Pyridoxal [cytosol]
   Genes: 520999.6.peg.2744 or 520999.6.peg.2872

129. L-serine reversible transport via proton symport
   H+ [extracellular space] + L-serine [extracellular space] ⇌ H+ [cytosol] + L-serine [cytosol]
   Genes: (520999.6.peg.1167 and 520999.6.peg.477) or 520999.6.peg.646 or 520999.6.peg.846

130. spermidine transport via ABC system, EC 3.6.3.31
   ATP [cytosol] + H2O [cytosol] + Spermidine [extracellular space] → ADP [cytosol] + H+ [cytosol] + phosphate [cytosol] + Spermidine [cytosol]
   Genes: (520999.6.peg.1383 and 520999.6.peg.1384 and 520999.6.peg.1385 and 520999.6.peg.1386) or (520999.6.peg.1384 and 520999.6.peg.1385 and 520999.6.peg.1386 and 520999.6.peg.74)

131. Succintate transport via proton symport (3 H)
   3 H+ [extracellular space] + Succinate [extracellular space] → 3 H+ [cytosol] + Succinate [cytosol]
   Genes: 520999.6.peg.1848 and 520999.6.peg.3101

132. succinate transport via proton symport
   H+ [extracellular space] + Succinate [extracellular space] ⇌ H+ [cytosol] + Succinate [cytosol]

133. Thymidine Transport in via Proton Symport Reversible
   H+ [extracellular space] + Thymidine [extracellular space] ⇌ H+ [cytosol] + Thymidine [cytosol]
   Genes: 520999.6.peg.111 or 520999.6.peg.1489

134. thiamine transport via ABC system
   ATP [cytosol] + H2O [cytosol] + Thiamin [extracellular space] → ADP [cytosol] + H+ [cytosol] + phosphate [cytosol] + Thiamin [cytosol]
   Genes: (520999.6.peg.2066 and 520999.6.peg.2067 and 520999.6.peg.2068) or (520999.6.peg.2066 and 520999.6.peg.2068 and 520999.6.peg.75)

135. Thiamine Transport in via Proton Antiport
   H+ [cytosol] + Thiamin [extracellular space] ⇌ H+ [extracellular space] + Thiamin [cytosol]
   Genes: 520999.6.peg.1903 or 520999.6.peg.662

136. L-threonine reversible transport via proton symport
   H+ [extracellular space] + L-threonine [extracellular space] ⇌ H+ [cytosol] + L-threonine [cytosol]

137. Trimethylamine transport via proton symport, reversible
   H+ [extracellular space] + trimethylamine [extracellular space] ⇌ H+ [cytosol] + trimethylamine [cytosol]

138. L-tryptophan reversible transport via proton symport
   H+ [extracellular space] + L-tryptophan [extracellular space] ⇌ H+ [cytosol] + L-tryptophan [cytosol]
   Genes: 520999.6.peg.1794 or 520999.6.peg.1913 or 520999.6.peg.3558

139. thiosulfate transport via ABC system, EC 3.6.3.25
   ATP [cytosol] + H2O [cytosol] + thiosulfate(2-) [extracellular space] → ADP [cytosol] + H+ [cytosol] + phosphate [cytosol] + thiosulfate(2-) [cytosol]
   Genes: 520999.6.peg.1498 and 520999.6.peg.1501

140. Tetradecanoate transport via proton symport
   H+ [extracellular space] + tetradecanoate (n-C14:0) [extracellular space] → H+ [cytosol] + tetradecanoate (n-C14:0) [cytosol]
   Genes: 520999.6.peg.3020

141. Tetradecanoate (Transport)
   tetradecanoate (n-C14:0) [extracellular space] ⇌ tetradecanoate (n-C14:0) [cytosol]

142. L-tyrosine reversible transport via proton symport
   H+ [extracellular space] + L-tyrosine [extracellular space] ⇌ H+ [cytosol] + L-tyrosine [cytosol]
   Genes: 520999.6.peg.1794 or 520999.6.peg.2697 or 520999.6.peg.3100

143. uracil transport in via proton symport
   H+ [extracellular space] + uracil [extracellular space] → H+ [cytosol] + uracil [cytosol]
   Genes: 520999.6.peg.1767 or 520999.6.peg.1903 or 520999.6.peg.662

144. Urea Transport via Facilitate Diffusion
   Urea [extracellular space] ⇌ Urea [cytosol]

145. Uridine Transport in via Proton Symport Reversible
   H+ [extracellular space] + Uridine [extracellular space] ⇌ H+ [cytosol] + Uridine [cytosol]
   Genes: 520999.6.peg.111 or 520999.6.peg.1489

146. L-valine transport via ABC system
   ATP [cytosol] + H2O [cytosol] + L-valine [extracellular space] → ADP [cytosol] + H+ [cytosol] + phosphate [cytosol] + L-valine [cytosol]
   Genes: 520999.6.peg.1895 and 520999.6.peg.1896 and 520999.6.peg.1897 and 520999.6.peg.1898

147. L-valine reversible transport via proton symport
   H+ [extracellular space] + L-valine [extracellular space] ⇌ H+ [cytosol] + L-valine [cytosol]
   Genes: 520999.6.peg.1798 or 520999.6.peg.183

148. xanthine transport in via proton symport
   H+ [extracellular space] + Xanthine [extracellular space] → H+ [cytosol] + Xanthine [cytosol]
   Genes: 520999.6.peg.2431

149. Xanthosine transport via proton symport (periplasm)
   H+ [extracellular space] + xanthosine [extracellular space] ⇌ H+ [cytosol] + xanthosine [cytosol]
   Genes: 520999.6.peg.3371

150. D-xylose transport via ABC system
   ATP [cytosol] + H2O [cytosol] + aldehydo-D-xylose [extracellular space] → ADP [cytosol] + H+ [cytosol] + phosphate [cytosol] + aldehydo-D-xylose [cytosol]
   Genes: 520999.6.peg.335

151. D-Xylose Reversible Transport
   aldehydo-D-xylose [extracellular space] ⇌ aldehydo-D-xylose [cytosol]
   Genes: 520999.6.peg.2809

152. zinc transport via ABC system, EC 3.6.3.5
   ATP [cytosol] + H2O [cytosol] + Zinc [extracellular space] → ADP [cytosol] + H+ [cytosol] + phosphate [cytosol] + Zinc [cytosol]
   Genes: 520999.6.peg.2756 and 520999.6.peg.2757 and 520999.6.peg.2758

153. Active Transport
   Citrate [extracellular space] + H+ [extracellular space] ⇌ Citrate [cytosol] + H+ [cytosol]

154. Major Facilitator (Mfs) Tcdb:2.A.18.6.3
   L-glutamate(1-) [extracellular space] + Sodium [extracellular space] → L-glutamate(1-) [cytosol] + Sodium [cytosol]
   Genes: 520999.6.peg.1569 or 520999.6.peg.2210 or 520999.6.peg.2430

155. Major Facilitator(MFS) TCDB:2.A.1.14.6
   Chloride [extracellular space] ⇌ Chloride [cytosol]

156. Copper transport via ABC system, EC 3.6.3.4
   ATP [cytosol] + Cu2+ [extracellular space] + H2O [cytosol] → ADP [cytosol] + Cu2+ [cytosol] + H+ [cytosol] + phosphate [cytosol]
   Genes: 520999.6.peg.1883 or 520999.6.peg.2119

157. Copper export via ATPase, EC 3.6.3, 3.6.3.4
   ATP [cytosol] + Cu2+ [cytosol] + H2O [cytosol] → ADP [cytosol] + Cu2+ [extracellular space] + H+ [cytosol] + phosphate [cytosol]
   Genes: 520999.6.peg.1883 or 520999.6.peg.2119

158. H+/K+ Gastric/Non-Gastric P-ATPase And ABC ATPase, EC 3.6.3.10, 3.6.3.12
   ATP [cytosol] + H2O [cytosol] + potassium [extracellular space] → ADP [cytosol] + H+ [extracellular space] + potassium [cytosol] + phosphate [cytosol]
   Genes: 520999.6.peg.3249 and 520999.6.peg.3250 and 520999.6.peg.3251

159. potassium transport via uniport reversible (facilitated diffusion)
   potassium [extracellular space] ⇌ potassium [cytosol]
   Genes: 520999.6.peg.1096 or 520999.6.peg.2143

160. potassium proton antiporter irreversible
   H+ [extracellular space] + potassium [cytosol] → H+ [cytosol] + potassium [extracellular space]
   Genes: 520999.6.peg.1272 or 520999.6.peg.43

161. L-lysine reversible transport via proton symport
   H+ [extracellular space] + L-lysinium(1+) [extracellular space] ⇌ H+ [cytosol] + L-lysinium(1+) [cytosol]
   Genes: 520999.6.peg.3564

162. L-lysine transport out via proton antiport (cytoplasm to extracellular)
   H+ [extracellular space] + L-lysinium(1+) [cytosol] → H+ [cytosol] + L-lysinium(1+) [extracellular space]
   Genes: 520999.6.peg.2374

163. magnesium transport via ABC system, EC 3.6.3.2
   ATP [cytosol] + H2O [cytosol] + magnesium [extracellular space] → ADP [cytosol] + H+ [cytosol] + magnesium [cytosol] + phosphate [cytosol]

164. magnesium transport in/out via permease (no H+)
   magnesium [cytosol] ⇌ magnesium [extracellular space]
   Genes: 520999.6.peg.1783

165. propionate transporter, irreversible
   propionate [cytosol] → propionate [extracellular space]

166. propionate transport in via proton symport irreversible
   H+ [extracellular space] + propionate [extracellular space] → H+ [cytosol] + propionate [cytosol]

167. Propionate transport via proton symport reversible
   H+ [cytosol] + propionate [cytosol] ⇌ H+ [extracellular space] + propionate [extracellular space]

168. L-Proline Reversible Transport via Proton Symport
   H+ [extracellular space] + L-proline [extracellular space] ⇌ H+ [cytosol] + L-proline [cytosol]
   Genes: 520999.6.peg.1784 or (520999.6.peg.1864 and 520999.6.peg.1867) or 520999.6.peg.2503

169. L-proline export via diffusion
   L-proline [cytosol] → L-proline [extracellular space]
   Genes: 520999.6.peg.1784 or (520999.6.peg.1864 and 520999.6.peg.1867) or 520999.6.peg.2503

170. Na+/Proline-L Symporter
   Sodium [extracellular space] + L-proline [extracellular space] → Sodium [cytosol] + L-proline [cytosol]
   Genes: 520999.6.peg.476

171. D-ribose transport out via ABC system
   ATP [cytosol] + H2O [cytosol] + D-ribose [cytosol] → ADP [cytosol] + H+ [cytosol] + phosphate [cytosol] + D-ribose [extracellular space]
   Genes: (520999.6.peg.1375 and 520999.6.peg.3440 and 520999.6.peg.3441 and 520999.6.peg.3442 and 520999.6.peg.3443) or (520999.6.peg.333 and 520999.6.peg.334 and 520999.6.peg.3440 and 520999.6.peg.3443)

172. D-ribose transport via ABC system, EC 3.6.3.17
   ATP [cytosol] + H2O [cytosol] + D-ribose [extracellular space] → ADP [cytosol] + H+ [cytosol] + phosphate [cytosol] + D-ribose [cytosol]
   Genes: (520999.6.peg.1375 and 520999.6.peg.3440 and 520999.6.peg.3441 and 520999.6.peg.3442 and 520999.6.peg.3443) or (520999.6.peg.333 and 520999.6.peg.334 and 520999.6.peg.3440 and 520999.6.peg.3443)

173. sulfate transport in via proton symport
   H+ [extracellular space] + sulfate [extracellular space] ⇌ H+ [cytosol] + sulfate [cytosol]

174. Active Transport
   ATP [cytosol] + H2O [cytosol] + sulfate [cytosol] → ADP [cytosol] + H+ [cytosol] + phosphate [cytosol] + sulfate [extracellular space]
   Genes: 520999.6.peg.1492 or (520999.6.peg.1498 and 520999.6.peg.1499 and 520999.6.peg.1500 and 520999.6.peg.1501)

Genes: 520999.6.peg.1494, 520999.6.peg.1495, 520999.6.peg.3262, 520999.6.peg.111, 520999.6.peg.1489, 520999.6.peg.2161, 520999.6.peg.2300, 520999.6.peg.2301, 520999.6.peg.545, 520999.6.peg.553, 520999.6.peg.1614, 520999.6.peg.1615, 520999.6.peg.1616, 520999.6.peg.1618, 520999.6.peg.1619, 520999.6.peg.2414, 520999.6.peg.2784, 520999.6.peg.1903, 520999.6.peg.662, 520999.6.peg.2809, 520999.6.peg.653, 520999.6.peg.654, 520999.6.peg.656, 520999.6.peg.2472, 520999.6.peg.3709, 520999.6.peg.3710, 520999.6.peg.3711, 520999.6.peg.3712, 520999.6.peg.3713, 520999.6.peg.3163, 520999.6.peg.1848, 520999.6.peg.3101, 520999.6.peg.3271, 520999.6.peg.1883, 520999.6.peg.2119, 520999.6.peg.322, 520999.6.peg.538, 520999.6.peg.548, 520999.6.peg.2563, 520999.6.peg.477, 520999.6.peg.1375, 520999.6.peg.3440, 520999.6.peg.3441, 520999.6.peg.3442, 520999.6.peg.3443, 520999.6.peg.333, 520999.6.peg.334, 520999.6.peg.2131, 520999.6.peg.2484, 520999.6.peg.2203, 520999.6.peg.1166, 520999.6.peg.3727, 520999.6.peg.1219, 520999.6.peg.1416, 520999.6.peg.1496, 520999.6.peg.3285, 520999.6.peg.1408, 520999.6.peg.1409, 520999.6.peg.1410, 520999.6.peg.1411, 520999.6.peg.1876, 520999.6.peg.3304, 520999.6.peg.3020, 520999.6.peg.3249, 520999.6.peg.3250, 520999.6.peg.3251, 520999.6.peg.2208, 520999.6.peg.2470, 520999.6.peg.1895, 520999.6.peg.1896, 520999.6.peg.1897, 520999.6.peg.1898, 520999.6.peg.1798, 520999.6.peg.183, 520999.6.peg.1096, 520999.6.peg.2143, 520999.6.peg.1272, 520999.6.peg.43, 520999.6.peg.1894, 520999.6.peg.3564, 520999.6.peg.2374, 520999.6.peg.2395, 520999.6.peg.1675, 520999.6.peg.1676, 520999.6.peg.1677, 520999.6.peg.1286, 520999.6.peg.1287, 520999.6.peg.3008, 520999.6.peg.3012, 520999.6.peg.937, 520999.6.peg.1783, 520999.6.peg.2282, 520999.6.peg.2283, 520999.6.peg.2284, 520999.6.peg.2285, 520999.6.peg.1192, 520999.6.peg.154, 520999.6.peg.2775, 520999.6.peg.3002, 520999.6.peg.1794, 520999.6.peg.2475, 520999.6.peg.2476, 520999.6.peg.2477, 520999.6.peg.2478, 520999.6.peg.443, 520999.6.peg.1922, 520999.6.peg.1532, 520999.6.peg.1784, 520999.6.peg.1864, 520999.6.peg.1867, 520999.6.peg.2503, 520999.6.peg.476, 520999.6.peg.1383, 520999.6.peg.1384, 520999.6.peg.1385, 520999.6.peg.1386, 520999.6.peg.74, 520999.6.peg.2744, 520999.6.peg.2872, 520999.6.peg.1167, 520999.6.peg.646, 520999.6.peg.846, 520999.6.peg.2066, 520999.6.peg.2067, 520999.6.peg.2068, 520999.6.peg.75, 520999.6.peg.1913, 520999.6.peg.3558, 520999.6.peg.1498, 520999.6.peg.1501, 520999.6.peg.2697, 520999.6.peg.3100, 520999.6.peg.1767, 520999.6.peg.2431, 520999.6.peg.3371, 520999.6.peg.335, 520999.6.peg.2756, 520999.6.peg.2757, 520999.6.peg.2758, 520999.6.peg.1569, 520999.6.peg.2210, 520999.6.peg.2430, 520999.6.peg.1492, 520999.6.peg.1499, 520999.6.peg.1500, 520999.6.peg.2706